One subsystem of MegaModel for ASV00136;seqs=217325;samples=295 from 1 members (ModelSEED/MicrobiomeNotebooks), a genome-scale metabolic model of an organism or community that the file does not name: 4 reactions and 7 genes.
The model file names no subsystems; reactions are grouped by the subsystem or pathway that their identifiers have in BiGG, VMH, KEGG or MetaCyc, so a group may be only a fragment of its pathway.

reaction | equation | compartment | EC | gene rule | PMID
S-adenosylhomocysteine nucleosidase reversible | S-Adenosyl-L-homocysteine + H2O <=> S-Ribosyl-L-homocysteine + Adenine | cytosol | 3.2.2.9 | (RBATCC27255_RS03415 or RBATCC27255_RS08925) and (RBATCC27255_RS08925 or RBATCC27255_RS03415) | -
5-MethyltetrahydrofolateL-homocysteine S-methyltransferase | 5-Methyltetrahydrofolate + L-homocysteine <=> H+ + L-methionine + 5,6,7,8-Tetrahydrofolate | cytosol | 2.1.1.13 | RBATCC27255_RS08890 or RBATCC27255_RS08895 | -
Serine acetyltransferase (EC 2.3.1.30) | Acetyl-CoA + L-serine => O-Acetyl-L-serine + CoA | cytosol | 2.3.1.30 | RBATCC27255_RS04980 or RBATCC27255_RS02615 | -
cysteine synthase (Thiosulfate) | O-Acetyl-L-serine + Reduced thioredoxin + thiosulfate(2-) <=> Acetate + L-cysteine + H+ + Sulfite + Oxidized thioredoxin | cytosol | 2.5.1.47 | RBATCC27255_RS04640 | -

Genes: RBATCC27255_RS03415, RBATCC27255_RS08925, RBATCC27255_RS04640, RBATCC27255_RS08890, RBATCC27255_RS08895, RBATCC27255_RS04980, RBATCC27255_RS02615

Subsystem: Methionine and cysteine metabolism